De Novo Triacylglycerol Biosynthesis TG(14:0/20:4(5Z,8Z,11Z,14Z)/22:1(13Z)) (SMP0073013, PW074029)

Organism: Bos taurus
Category: Metabolic

Summary:
A triglyceride (TG, triacylglycerol, TAG, or triacylglyceride) is an ester derived from glycerol and three fatty acids. Triglycerides are the main constituents of body fat in humans and other animals, as well as vegetable fat. They are also present in the blood to enable the bidirectional transference of adipose fat and blood glucose from the liver, and are a major component of human skin oils (Wikipedia). De novo biosynthesis of triglycerides is also known as the phosphatidic acid pathway, and it is mainly associated with the liver and adipose tissue. All membrane-localized enzymes are coloured dark green in the image. First, dihydroxyacetone phosphate (or glycerone phosphate) from glycolysis is used by the cytosolic enzyme glycerol-3-phosphate dehydrogenase [NAD(+)] to synthesize sn-glycerol 3-phosphate. Second, the mitochondrial outer membrane enzyme glycerol-3-phosphate acyltransferase esterifies an acyl-group to the sn-1 position of sn-glycerol 3-phosphate to form 1-acyl-sn-glycerol 3-phosphate (lysophosphatidic acid or LPA). The next three steps are localized to the endoplasmic reticulum membrane. The enzyme 1-acyl-sn-glycerol-3-phosphate acyltransferase converts LPA into phosphatidic acid (1,2-diacyl-sn-glycerol 3-phosphate) by esterifying an acyl-group to the sn-2 position of the glycerol backbone. Next, magnesium-dependent phosphatidate phosphatase catalyzes the conversion of phosphatidic acid into diacylglycerol. Last, the enzyme diacylglycerol O-acyltransferase synthesizes triacylglycerol from diacylglycerol and a fatty acyl-CoA.

Proteins:
Glycerol-3-phosphate dehydrogenase [NAD(+)], cytoplasmic (GPD1, Q5EA88); Dihydroxyacetone phosphate acyltransferase (GNPAT, A4IF87); Lipin 1 (LPIN1, E1BPE8); Diacylglycerol O-acyltransferase 1 (DGAT1, Q8MK44); 1-acyl-sn-glycerol-3-phosphate acyltransferase alpha (AGPAT1, Q95JH2)

Metabolites:
Arachidonyl-CoA; Coenzyme A; DG(14:0/20:4(5Z,8Z,11Z,14Z)/0:0); Dihydroxyacetone phosphate; Erucoyl-CoA; Glycerol 3-phosphate; Hydrogen Ion; LPA(14:0/0:0); NAD; NADH; PA(14:0/20:4(5Z,8Z,11Z,14Z)); Phosphate; TG(14:0/20:4(5Z,8Z,11Z,14Z)/22:1(13Z)); Tetradecanoyl-CoA; Water

Reactions and transport:
1. NADH + Dihydroxyacetone phosphate + Hydrogen Ion => NAD + Glycerol 3-phosphate; catalyst: Glycerol-3-phosphate dehydrogenase [NAD(+)], cytoplasmic (GPD1)
2. Tetradecanoyl-CoA + Glycerol 3-phosphate => Coenzyme A + LPA(14:0/0:0); catalyst: Dihydroxyacetone phosphate acyltransferase (GNPAT)
3. Transport: LPA(14:0/0:0) [Mitochondrial Outer Membrane] => LPA(14:0/0:0) [Endoplasmic Reticulum Membrane]
4. Arachidonyl-CoA + LPA(14:0/0:0) => Coenzyme A + PA(14:0/20:4(5Z,8Z,11Z,14Z)); catalyst: 1-acyl-sn-glycerol-3-phosphate acyltransferase alpha (AGPAT1)
5. PA(14:0/20:4(5Z,8Z,11Z,14Z)) + Water => DG(14:0/20:4(5Z,8Z,11Z,14Z)/0:0) + Phosphate; catalyst: Lipin 1 (LPIN1)
6. DG(14:0/20:4(5Z,8Z,11Z,14Z)/0:0) + Erucoyl-CoA => Coenzyme A + TG(14:0/20:4(5Z,8Z,11Z,14Z)/22:1(13Z)); catalyst: Diacylglycerol O-acyltransferase 1 (DGAT1)

Linked pathways:
Glycolysis via Dihydroxyacetone phosphate